# Metabolic pathways - Bacillus cereus ATCC 14579 (part 1 of 7)
KEGG pathway bce01100
Organism: Bacillus cereus ATCC 14579 (Prokaryotes > Bacteria > Bacilli > Bacillus)
Genes are placed on KEGG's reference pathway by orthology. The organism may not use every step.
Class: Pathway map

## Fatty acid biosynthesis, elongation (module M00083, complete in this genome)
1. Acetyl-[acyl-carrier protein] + Malonyl-[acyl-carrier protein] <=> Acetoacetyl-[acp]. Acetyl-[acyl-carrier protein] + Malonyl-[acyl-carrier protein] <=> Acetoacetyl-[acp] + CO2 + Acyl-carrier protein (R04355, EC 2.3.1.179). Catalysed by 3-oxoacyl-[acyl-carrier-protein] synthase II: BC1174.
2. Acetoacetyl-[acp] <=> (3R)-3-Hydroxybutanoyl-[acyl-carrier protein]. (3R)-3-Hydroxybutanoyl-[acyl-carrier protein] + NADP+ <=> Acetoacetyl-[acp] + NADPH + H+ (R04533, EC 1.1.1.100). Catalysed by 3-oxoacyl-[acyl-carrier protein] reductase: BC3174, BC3327, BC3556, BC3785, BC3849, BC4624.
3. (3R)-3-Hydroxybutanoyl-[acyl-carrier protein] <=> But-2-enoyl-[acyl-carrier protein]. (3R)-3-Hydroxybutanoyl-[acyl-carrier protein] <=> But-2-enoyl-[acyl-carrier protein] + H2O (R04428, EC 4.2.1.59). Catalysed by 3-hydroxyacyl-[acyl-carrier-protein] dehydratase: BC2897, BC5280.
4. But-2-enoyl-[acyl-carrier protein] <=> Butyryl-[acp]. Butyryl-[acp] + NAD+ <=> But-2-enoyl-[acyl-carrier protein] + NADH + H+ (R04429, EC 1.3.1.9). Catalysed by enoyl-[acyl-carrier protein] reductase I: BC1216. Alternatively: Butyryl-[acp] + NADP+ <=> But-2-enoyl-[acyl-carrier protein] + NADPH + H+ (R04430, EC 1.3.1.10). Catalysed by enoyl-[acyl-carrier protein] reductase I: BC1216.
5. Butyryl-[acp] + Malonyl-[acyl-carrier protein] <=> 3-Oxohexanoyl-[acp]. Butyryl-[acp] + Malonyl-[acyl-carrier protein] <=> 3-Oxohexanoyl-[acp] + CO2 + Acyl-carrier protein (R04952, EC 2.3.1.179). Catalysed by 3-oxoacyl-[acyl-carrier-protein] synthase II: BC1174.
6. 3-Oxohexanoyl-[acp] <=> (3R)-3-Hydroxyhexanoyl-[acyl-carrier protein]. (3R)-3-Hydroxyhexanoyl-[acyl-carrier protein] + NADP+ <=> 3-Oxohexanoyl-[acp] + NADPH + H+ (R04953, EC 1.1.1.100). Catalysed by 3-oxoacyl-[acyl-carrier protein] reductase: BC3174, BC3327, BC3556, BC3785, BC3849, BC4624.
7. (3R)-3-Hydroxyhexanoyl-[acyl-carrier protein] <=> trans-Hex-2-enoyl-[acp]. (3R)-3-Hydroxyhexanoyl-[acyl-carrier protein] <=> trans-Hex-2-enoyl-[acp] + H2O (R04954, EC 4.2.1.59). Catalysed by 3-hydroxyacyl-[acyl-carrier-protein] dehydratase: BC2897, BC5280.
8. trans-Hex-2-enoyl-[acp] <=> Hexanoyl-[acp]. Hexanoyl-[acp] + NAD+ <=> trans-Hex-2-enoyl-[acp] + NADH + H+ (R04955, EC 1.3.1.9). Catalysed by enoyl-[acyl-carrier protein] reductase I: BC1216. Alternatively: Hexanoyl-[acp] + NADP+ <=> trans-Hex-2-enoyl-[acp] + NADPH + H+ (R04956, EC 1.3.1.10). Catalysed by enoyl-[acyl-carrier protein] reductase I: BC1216.
9. Hexanoyl-[acp] + Malonyl-[acyl-carrier protein] <=> 3-Oxooctanoyl-[acp]. Hexanoyl-[acp] + Malonyl-[acyl-carrier protein] <=> 3-Oxooctanoyl-[acp] + CO2 + Acyl-carrier protein (R04957, EC 2.3.1.179). Catalysed by 3-oxoacyl-[acyl-carrier-protein] synthase II: BC1174.
10. 3-Oxooctanoyl-[acp] <=> (3R)-3-Hydroxyoctanoyl-[acyl-carrier protein]. (3R)-3-Hydroxyoctanoyl-[acyl-carrier protein] + NADP+ <=> 3-Oxooctanoyl-[acp] + NADPH + H+ (R04536, EC 1.1.1.100). Catalysed by 3-oxoacyl-[acyl-carrier protein] reductase: BC3174, BC3327, BC3556, BC3785, BC3849, BC4624.
11. (3R)-3-Hydroxyoctanoyl-[acyl-carrier protein] <=> trans-Oct-2-enoyl-[acp]. (3R)-3-Hydroxyoctanoyl-[acyl-carrier protein] <=> trans-Oct-2-enoyl-[acp] + H2O (R04537, EC 4.2.1.59). Catalysed by 3-hydroxyacyl-[acyl-carrier-protein] dehydratase: BC2897, BC5280.
12. trans-Oct-2-enoyl-[acp] <=> Octanoyl-[acp]. Octanoyl-[acp] + NAD+ <=> trans-Oct-2-enoyl-[acp] + NADH + H+ (R04958, EC 1.3.1.9). Catalysed by enoyl-[acyl-carrier protein] reductase I: BC1216. Alternatively: Octanoyl-[acp] + NADP+ <=> trans-Oct-2-enoyl-[acp] + NADPH + H+ (R04959, EC 1.3.1.10). Catalysed by enoyl-[acyl-carrier protein] reductase I: BC1216.
13. Octanoyl-[acp] + Malonyl-[acyl-carrier protein] <=> 3-Oxodecanoyl-[acp]. Octanoyl-[acp] + Malonyl-[acyl-carrier protein] <=> 3-Oxodecanoyl-[acp] + CO2 + Acyl-carrier protein (R04960, EC 2.3.1.179). Catalysed by 3-oxoacyl-[acyl-carrier-protein] synthase II: BC1174.
14. 3-Oxodecanoyl-[acp] <=> (3R)-3-Hydroxydecanoyl-[acyl-carrier protein]. (3R)-3-Hydroxydecanoyl-[acyl-carrier protein] + NADP+ <=> 3-Oxodecanoyl-[acp] + NADPH (R04534, EC 1.1.1.100). Catalysed by 3-oxoacyl-[acyl-carrier protein] reductase: BC3174, BC3327, BC3556, BC3785, BC3849, BC4624.
15. (3R)-3-Hydroxydecanoyl-[acyl-carrier protein] <=> trans-Dec-2-enoyl-[acp]. (3R)-3-Hydroxydecanoyl-[acyl-carrier protein] <=> trans-Dec-2-enoyl-[acp] + H2O (R04535, EC 4.2.1.59). Catalysed by 3-hydroxyacyl-[acyl-carrier-protein] dehydratase: BC2897, BC5280.
16. trans-Dec-2-enoyl-[acp] <=> Decanoyl-[acp]. Decanoyl-[acp] + NAD+ <=> trans-Dec-2-enoyl-[acp] + NADH + H+ (R04961, EC 1.3.1.9). Catalysed by enoyl-[acyl-carrier protein] reductase I: BC1216. Alternatively: Decanoyl-[acp] + NADP+ <=> trans-Dec-2-enoyl-[acp] + NADPH + H+ (R04962, EC 1.3.1.10). Catalysed by enoyl-[acyl-carrier protein] reductase I: BC1216.
17. Decanoyl-[acp] + Malonyl-[acyl-carrier protein] <=> 3-Oxododecanoyl-[acp]. Decanoyl-[acp] + Malonyl-[acyl-carrier protein] <=> 3-Oxododecanoyl-[acp] + CO2 + Acyl-carrier protein (R04963, EC 2.3.1.179). Catalysed by 3-oxoacyl-[acyl-carrier-protein] synthase II: BC1174.
18. 3-Oxododecanoyl-[acp] <=> (3R)-3-Hydroxydodecanoyl-[acyl-carrier protein]. (3R)-3-Hydroxydodecanoyl-[acyl-carrier protein] + NADP+ <=> 3-Oxododecanoyl-[acp] + NADPH + H+ (R04964, EC 1.1.1.100). Catalysed by 3-oxoacyl-[acyl-carrier protein] reductase: BC3174, BC3327, BC3556, BC3785, BC3849, BC4624.
19. (3R)-3-Hydroxydodecanoyl-[acyl-carrier protein] <=> trans-Dodec-2-enoyl-[acp]. (3R)-3-Hydroxydodecanoyl-[acyl-carrier protein] <=> trans-Dodec-2-enoyl-[acp] + H2O (R04965, EC 4.2.1.59). Catalysed by 3-hydroxyacyl-[acyl-carrier-protein] dehydratase: BC2897, BC5280.
20. trans-Dodec-2-enoyl-[acp] <=> Dodecanoyl-[acyl-carrier protein]. Dodecanoyl-[acyl-carrier protein] + NAD+ <=> trans-Dodec-2-enoyl-[acp] + NADH + H+ (R04724, EC 1.3.1.9). Catalysed by enoyl-[acyl-carrier protein] reductase I: BC1216. Alternatively: Dodecanoyl-[acyl-carrier protein] + NADP+ <=> trans-Dodec-2-enoyl-[acp] + NADPH + H+ (R04725, EC 1.3.1.10). Catalysed by enoyl-[acyl-carrier protein] reductase I: BC1216.
21. Dodecanoyl-[acyl-carrier protein] + Malonyl-[acyl-carrier protein] <=> 3-Oxotetradecanoyl-[acp]. Dodecanoyl-[acyl-carrier protein] + Malonyl-[acyl-carrier protein] <=> 3-Oxotetradecanoyl-[acp] + CO2 + Acyl-carrier protein (R04726, EC 2.3.1.179). Catalysed by 3-oxoacyl-[acyl-carrier-protein] synthase II: BC1174.
22. 3-Oxotetradecanoyl-[acp] <=> (3R)-3-Hydroxytetradecanoyl-[acyl-carrier protein]. (3R)-3-Hydroxytetradecanoyl-[acyl-carrier protein] + NADP+ <=> 3-Oxotetradecanoyl-[acp] + NADPH + H+ (R04566, EC 1.1.1.100). Catalysed by 3-oxoacyl-[acyl-carrier protein] reductase: BC3174, BC3327, BC3556, BC3785, BC3849, BC4624.
23. (3R)-3-Hydroxytetradecanoyl-[acyl-carrier protein] <=> trans-Tetradec-2-enoyl-[acp]. (3R)-3-Hydroxytetradecanoyl-[acyl-carrier protein] <=> trans-Tetradec-2-enoyl-[acp] + H2O (R04568, EC 4.2.1.59). Catalysed by 3-hydroxyacyl-[acyl-carrier-protein] dehydratase: BC2897, BC5280.
24. trans-Tetradec-2-enoyl-[acp] <=> Tetradecanoyl-[acp]. Tetradecanoyl-[acp] + NAD+ <=> trans-Tetradec-2-enoyl-[acp] + NADH + H+ (R04966, EC 1.3.1.9). Catalysed by enoyl-[acyl-carrier protein] reductase I: BC1216. Alternatively: Tetradecanoyl-[acp] + NADP+ <=> trans-Tetradec-2-enoyl-[acp] + NADPH + H+ (R04967, EC 1.3.1.10). Catalysed by enoyl-[acyl-carrier protein] reductase I: BC1216.
25. Tetradecanoyl-[acp] + Malonyl-[acyl-carrier protein] <=> 3-Oxohexadecanoyl-[acp]. Tetradecanoyl-[acp] + Malonyl-[acyl-carrier protein] <=> 3-Oxohexadecanoyl-[acp] + CO2 + Acyl-carrier protein (R04968, EC 2.3.1.179). Catalysed by 3-oxoacyl-[acyl-carrier-protein] synthase II: BC1174.
26. 3-Oxohexadecanoyl-[acp] <=> (3R)-3-Hydroxypalmitoyl-[acyl-carrier protein]. (3R)-3-Hydroxypalmitoyl-[acyl-carrier protein] + NADP+ <=> 3-Oxohexadecanoyl-[acp] + NADPH + H+ (R04543, EC 1.1.1.100). Catalysed by 3-oxoacyl-[acyl-carrier protein] reductase: BC3174, BC3327, BC3556, BC3785, BC3849, BC4624.
27. (3R)-3-Hydroxypalmitoyl-[acyl-carrier protein] <=> trans-Hexadec-2-enoyl-[acp]. (3R)-3-Hydroxypalmitoyl-[acyl-carrier protein] <=> trans-Hexadec-2-enoyl-[acp] + H2O (R04544, EC 4.2.1.59). Catalysed by 3-hydroxyacyl-[acyl-carrier-protein] dehydratase: BC2897, BC5280.
28. trans-Hexadec-2-enoyl-[acp] <=> Hexadecanoyl-[acp]. Hexadecanoyl-[acp] + NAD+ <=> trans-Hexadec-2-enoyl-[acp] + NADH + H+ (R04969, EC 1.3.1.9). Catalysed by enoyl-[acyl-carrier protein] reductase I: BC1216. Alternatively: Hexadecanoyl-[acp] + NADP+ <=> trans-Hexadec-2-enoyl-[acp] + NADPH + H+ (R04970, EC 1.3.1.10). Catalysed by enoyl-[acyl-carrier protein] reductase I: BC1216.

## Citrate cycle (TCA cycle, Krebs cycle) (module M00009, complete in this genome)
1. Acetyl-CoA + Oxaloacetate <=> Citrate. Citrate + CoA <=> Acetyl-CoA + H2O + Oxaloacetate (R00351, EC 2.3.3.1, 2.3.3.5). Catalysed by citrate synthase: BC2285; 2-methylcitrate synthase: BC4594.
2. Citrate <=> Isocitrate. Citrate <=> cis-Aconitate + H2O (R01325, EC 4.2.1.3). Catalysed by aconitate hydratase A / 2-methylisocitrate dehydratase: BC3616. Then: Isocitrate <=> cis-Aconitate + H2O (R01900, EC 4.2.1.3). Catalysed by aconitate hydratase A / 2-methylisocitrate dehydratase: BC3616. Alternatively: Citrate <=> Isocitrate (R01324, EC 4.2.1.3). Catalysed by aconitate hydratase A / 2-methylisocitrate dehydratase: BC3616.
3. Isocitrate <=> 2-Oxoglutarate. Isocitrate + NADP+ <=> Oxalosuccinate + NADPH + H+ (R01899, EC 1.1.1.42). Catalysed by isocitrate dehydrogenase: BC4593. Then: Oxalosuccinate <=> 2-Oxoglutarate + CO2 (R00268, EC 1.1.1.42). Catalysed by isocitrate dehydrogenase: BC4593. Alternatively: Isocitrate + NADP+ <=> 2-Oxoglutarate + CO2 + NADPH + H+ (R00267, EC 1.1.1.42). Catalysed by isocitrate dehydrogenase: BC4593.
4. 2-Oxoglutarate + Enzyme N6-(lipoyl)lysine => [Dihydrolipoyllysine-residue succinyltransferase] S-succinyldihydrolipoyllysine. 2-Oxoglutarate + Thiamin diphosphate <=> 3-Carboxy-1-hydroxypropyl-ThPP + CO2 (R00621, EC 1.2.4.2). Catalysed by 2-oxoglutarate dehydrogenase E1 component: BC1252. Then: 3-Carboxy-1-hydroxypropyl-ThPP + Enzyme N6-(lipoyl)lysine <=> [Dihydrolipoyllysine-residue succinyltransferase] S-succinyldihydrolipoyllysine + Thiamin diphosphate (R03316, EC 1.2.4.2). Catalysed by 2-oxoglutarate dehydrogenase E1 component: BC1252. Alternatively: 2-Oxoglutarate + Enzyme N6-(lipoyl)lysine <=> [Dihydrolipoyllysine-residue succinyltransferase] S-succinyldihydrolipoyllysine + CO2 (R01700, EC 1.2.4.2). Catalysed by 2-oxoglutarate dehydrogenase E1 component: BC1252.
5. [Dihydrolipoyllysine-residue succinyltransferase] S-succinyldihydrolipoyllysine => Succinyl-CoA + Enzyme N6-(dihydrolipoyl)lysine. Succinyl-CoA + Enzyme N6-(dihydrolipoyl)lysine <=> CoA + [Dihydrolipoyllysine-residue succinyltransferase] S-succinyldihydrolipoyllysine (R02570, EC 2.3.1.61). Catalysed by 2-oxoglutarate dehydrogenase E2 component (dihydrolipoamide succinyltransferase): BC1251.
6. Enzyme N6-(dihydrolipoyl)lysine <=> Enzyme N6-(lipoyl)lysine. Enzyme N6-(dihydrolipoyl)lysine + NAD+ <=> Enzyme N6-(lipoyl)lysine + NADH + H+ (R07618, EC 1.8.1.4). Catalysed by dihydrolipoyl dehydrogenase: BC2776, BC3970, BC4160.
  Alternative to steps 4-5: 2-Oxoglutarate <=> Succinyl-CoA. 2 Reduced ferredoxin + Succinyl-CoA + CO2 + 2 H+ <=> 2 Oxidized ferredoxin + 2-Oxoglutarate + CoA (R01197, EC 1.2.7.11, 1.2.7.3). Catalysed by 2-oxoglutarate/2-oxoacid ferredoxin oxidoreductase subunit alpha: BC3774; 2-oxoglutarate/2-oxoacid ferredoxin oxidoreductase subunit beta: BC3773.
7. Succinyl-CoA <=> Succinate. ATP + Succinate + CoA <=> ADP + Orthophosphate + Succinyl-CoA (R00405, EC 6.2.1.5). Catalysed by succinyl-CoA synthetase alpha subunit: BC3833; succinyl-CoA synthetase beta subunit: BC3834. Alternatively: Succinyl-CoA + Acetate <=> Acetyl-CoA + Succinate (R10343, EC 2.8.3.18). Catalysed by succinyl-CoA:acetate CoA-transferase: BC1790.
8. Succinate <=> Fumarate. Quinone + Succinate <=> Hydroquinone + Fumarate (R02164, EC 1.3.5.1). Catalysed by succinate dehydrogenase flavoprotein subunit: BC4517; succinate dehydrogenase iron-sulfur subunit: BC4516; succinate dehydrogenase cytochrome b subunit: BC4518.
9. Fumarate <=> (S)-Malate. (S)-Malate <=> Fumarate + H2O (R01082, EC 4.2.1.2). Catalysed by fumarate hydratase, class I: BC0466; fumarate hydratase, class II: BC1712.
10. (S)-Malate <=> Oxaloacetate. (S)-Malate + NAD+ <=> Oxaloacetate + NADH + H+ (R00342, EC 1.1.1.37). Catalysed by malate dehydrogenase: BC4592. Alternatively: (S)-Malate + Quinone <=> Oxaloacetate + Hydroquinone (R00361, EC 1.1.5.4). Catalysed by malate dehydrogenase (quinone): BC2959.

## Tetrahydrofolate biosynthesis, GTP => THF (module M00126, complete in this genome)
1. GTP <=> Formamidopyrimidine nucleoside triphosphate. GTP + H2O <=> Formamidopyrimidine nucleoside triphosphate (R00428, EC 3.5.4.16). Catalysed by GTP cyclohydrolase IA: BC1511.
2. Formamidopyrimidine nucleoside triphosphate <=> 2,5-Diaminopyrimidine nucleoside triphosphate. Formamidopyrimidine nucleoside triphosphate + H2O <=> 2,5-Diaminopyrimidine nucleoside triphosphate + Formate (R05046, EC 3.5.4.16). Catalysed by GTP cyclohydrolase IA: BC1511.
3. 2,5-Diaminopyrimidine nucleoside triphosphate <=> 2,5-Diamino-6-(5'-triphosphoryl-3',4'-trihydroxy-2'-oxopentyl)-amino-4-oxopyrimidine (R05048, EC 3.5.4.16). Catalysed by GTP cyclohydrolase IA: BC1511.
4. 2,5-Diamino-6-(5'-triphosphoryl-3',4'-trihydroxy-2'-oxopentyl)-amino-4-oxopyrimidine <=> 7,8-Dihydroneopterin 3'-triphosphate. 7,8-Dihydroneopterin 3'-triphosphate + H2O <=> 2,5-Diamino-6-(5'-triphosphoryl-3',4'-trihydroxy-2'-oxopentyl)-amino-4-oxopyrimidine (R04639, EC 3.5.4.16). Catalysed by GTP cyclohydrolase IA: BC1511.
5. 7,8-Dihydroneopterin 3'-triphosphate <=> Dihydroneopterin phosphate. 7,8-Dihydroneopterin 3'-triphosphate + H2O <=> Dihydroneopterin phosphate + Diphosphate (R04638, EC 3.6.1.67). Catalysed by dihydroneopterin triphosphate diphosphatase: BC2722.
6. Dihydroneopterin phosphate <=> 7,8-Dihydroneopterin. Reaction R04621. No gene is listed for this step.
  Alternative to steps 5-6: 7,8-Dihydroneopterin 3'-triphosphate <=> 7,8-Dihydroneopterin. 7,8-Dihydroneopterin 3'-triphosphate + 3 H2O <=> 7,8-Dihydroneopterin + 3 Orthophosphate (R04620, EC 3.1.3.1). Catalysed by alkaline phosphatase: BC2986, BC4343.
7. 7,8-Dihydroneopterin <=> 6-(Hydroxymethyl)-7,8-dihydropterin. 7,8-Dihydroneopterin <=> Glycolaldehyde + 6-(Hydroxymethyl)-7,8-dihydropterin (R03504, EC 4.1.2.25). Catalysed by 7,8-dihydroneopterin aldolase/epimerase/oxygenase: BC0080.
8. 6-(Hydroxymethyl)-7,8-dihydropterin <=> 6-Hydroxymethyl-7,8-dihydropterin diphosphate. ATP + 6-(Hydroxymethyl)-7,8-dihydropterin <=> AMP + 6-Hydroxymethyl-7,8-dihydropterin diphosphate (R03503, EC 2.7.6.3). Catalysed by 2-amino-4-hydroxy-6-hydroxymethyldihydropteridine diphosphokinase: BC0081.
9. From the product of step 7: 6-(Hydroxymethyl)-7,8-dihydropterin <=> Dihydropteroate. 6-(Hydroxymethyl)-7,8-dihydropterin + 4-Aminobenzoate <=> Dihydropteroate + H2O (R03066, EC 2.5.1.15). Catalysed by dihydropteroate synthase: BC0079.
10. From the product of step 8: 6-Hydroxymethyl-7,8-dihydropterin diphosphate <=> Dihydropteroate. 6-Hydroxymethyl-7,8-dihydropterin diphosphate + 4-Aminobenzoate <=> Diphosphate + Dihydropteroate (R03067, EC 2.5.1.15). Catalysed by dihydropteroate synthase: BC0079.
11. Dihydropteroate <=> Dihydrofolate. ATP + Dihydropteroate + L-Glutamate <=> ADP + Orthophosphate + Dihydrofolate (R02237, EC 6.3.2.12, 6.3.2.17). Catalysed by dihydrofolate synthase / folylpolyglutamate synthase: BC4464.
12. Dihydrofolate <=> Tetrahydrofolate. Tetrahydrofolate + NAD+ <=> Dihydrofolate + NADH + H+ (R00936, EC 1.5.1.3). Catalysed by dihydrofolate reductase: BC2192. Alternatively: Tetrahydrofolate + NADP+ <=> Dihydrofolate + NADPH + H+ (R00939, EC 1.5.1.3). Catalysed by dihydrofolate reductase: BC2192.

## Valine/isoleucine biosynthesis, pyruvate => valine / 2-oxobutanoate => isoleucine (module M00019, complete in this genome)
1. Pyruvate <=> (S)-2-Acetolactate. (S)-2-Acetolactate + CO2 <=> 2 Pyruvate (R00226, EC 2.2.1.6). Catalysed by acetolactate synthase I/II/III large subunit: BC0883, BC1777; acetolactate synthase I/III small subunit: BC1398.
2. (S)-2-Acetolactate <=> 3-Hydroxy-3-methyl-2-oxobutanoic acid (R05071, EC 1.1.1.86). Catalysed by ketol-acid reductoisomerase: BC1399, BC1779.
3. 3-Hydroxy-3-methyl-2-oxobutanoic acid => (R)-2,3-Dihydroxy-3-methylbutanoate. (R)-2,3-Dihydroxy-3-methylbutanoate + NADP+ <=> 3-Hydroxy-3-methyl-2-oxobutanoic acid + NADPH + H+ (R04440, EC 1.1.1.86). Catalysed by ketol-acid reductoisomerase: BC1399, BC1779.
  Alternative to steps 2-3: (S)-2-Acetolactate => (R)-2,3-Dihydroxy-3-methylbutanoate. (R)-2,3-Dihydroxy-3-methylbutanoate + NADP+ <=> (S)-2-Acetolactate + NADPH + H+ (R04439, EC 1.1.1.86). Catalysed by ketol-acid reductoisomerase: BC1399, BC1779.
4. (R)-2,3-Dihydroxy-3-methylbutanoate <=> 3-Methyl-2-oxobutanoic acid. (R)-2,3-Dihydroxy-3-methylbutanoate <=> 3-Methyl-2-oxobutanoic acid + H2O (R04441, EC 4.2.1.9). Catalysed by dihydroxy-acid dehydratase: BC1780.
5. 3-Methyl-2-oxobutanoic acid <=> L-Valine. L-Valine + 2-Oxoglutarate <=> 3-Methyl-2-oxobutanoic acid + L-Glutamate (R01214, EC 2.6.1.42). Catalysed by branched-chain amino acid aminotransferase: BC1396, BC1776.
6. New starting compound: 2-Oxobutanoate <=> (S)-2-Aceto-2-hydroxybutanoate. Pyruvate + 2-Oxobutanoate <=> (S)-2-Aceto-2-hydroxybutanoate + CO2 (R08648, EC 2.2.1.6). Catalysed by acetolactate synthase I/II/III large subunit: BC0883, BC1777; acetolactate synthase I/III small subunit: BC1398.
7. (S)-2-Aceto-2-hydroxybutanoate <=> (R)-3-Hydroxy-3-methyl-2-oxopentanoate (R05069, EC 1.1.1.86). Catalysed by ketol-acid reductoisomerase: BC1399, BC1779.
8. (R)-3-Hydroxy-3-methyl-2-oxopentanoate => (R)-2,3-Dihydroxy-3-methylpentanoate. (R)-2,3-Dihydroxy-3-methylpentanoate + NADP+ <=> (R)-3-Hydroxy-3-methyl-2-oxopentanoate + NADPH + H+ (R05068, EC 1.1.1.86). Catalysed by ketol-acid reductoisomerase: BC1399, BC1779.
9. (R)-2,3-Dihydroxy-3-methylpentanoate <=> (S)-3-Methyl-2-oxopentanoic acid. (R)-2,3-Dihydroxy-3-methylpentanoate <=> (S)-3-Methyl-2-oxopentanoic acid + H2O (R05070, EC 4.2.1.9). Catalysed by dihydroxy-acid dehydratase: BC1780.
10. (S)-3-Methyl-2-oxopentanoic acid <=> L-Isoleucine. L-Isoleucine + 2-Oxoglutarate <=> (S)-3-Methyl-2-oxopentanoic acid + L-Glutamate (R02199, EC 2.6.1.42). Catalysed by branched-chain amino acid aminotransferase: BC1396, BC1776.

## De novo purine biosynthesis, PRPP + glutamine => IMP (module M00048, complete in this genome)
1. 5-Phospho-alpha-D-ribose 1-diphosphate + L-Glutamine <=> 5-Phosphoribosylamine. 5-Phosphoribosylamine + Diphosphate + L-Glutamate <=> L-Glutamine + 5-Phospho-alpha-D-ribose 1-diphosphate + H2O (R01072, EC 2.4.2.14). Catalysed by amidophosphoribosyltransferase: BC0330.
2. 5-Phosphoribosylamine <=> 5'-Phosphoribosylglycinamide. ATP + 5-Phosphoribosylamine + Glycine <=> ADP + Orthophosphate + 5'-Phosphoribosylglycinamide (R04144, EC 6.3.4.13). Catalysed by phosphoribosylamine---glycine ligase: BC0334.
3. 5'-Phosphoribosylglycinamide <=> 5'-Phosphoribosyl-N-formylglycinamide. 10-Formyltetrahydrofolate + 5'-Phosphoribosylglycinamide <=> Tetrahydrofolate + 5'-Phosphoribosyl-N-formylglycinamide (R04325, EC 2.1.2.2). Catalysed by phosphoribosylglycinamide formyltransferase 1: BC0332.
4. 5'-Phosphoribosyl-N-formylglycinamide <=> 2-(Formamido)-N1-(5'-phosphoribosyl)acetamidine. ATP + 5'-Phosphoribosyl-N-formylglycinamide + L-Glutamine + H2O <=> ADP + Orthophosphate + 2-(Formamido)-N1-(5'-phosphoribosyl)acetamidine + L-Glutamate (R04463, EC 6.3.5.3). Catalysed by phosphoribosylformylglycinamidine synthase subunit PurS: BC0327; phosphoribosylformylglycinamidine synthase subunit PurQ / glutaminase: BC0328; phosphoribosylformylglycinamidine synthase subunit PurL: BC0329.
5. 2-(Formamido)-N1-(5'-phosphoribosyl)acetamidine <=> Aminoimidazole ribotide. ATP + 2-(Formamido)-N1-(5'-phosphoribosyl)acetamidine <=> ADP + Orthophosphate + Aminoimidazole ribotide (R04208, EC 6.3.3.1). Catalysed by phosphoribosylformylglycinamidine cyclo-ligase: BC0331.
6. Aminoimidazole ribotide <=> 5-Carboxyamino-1-(5-phospho-D-ribosyl)imidazole. ATP + Aminoimidazole ribotide + HCO3- <=> ADP + Orthophosphate + 5-Carboxyamino-1-(5-phospho-D-ribosyl)imidazole (R07404, EC 6.3.4.18). Catalysed by 5-(carboxyamino)imidazole ribonucleotide synthase: BC0324.
7. 5-Carboxyamino-1-(5-phospho-D-ribosyl)imidazole <=> 1-(5-Phospho-D-ribosyl)-5-amino-4-imidazolecarboxylate (R07405, EC 5.4.99.18). Catalysed by 5-(carboxyamino)imidazole ribonucleotide mutase: BC0323.
8. 1-(5-Phospho-D-ribosyl)-5-amino-4-imidazolecarboxylate <=> 1-(5'-Phosphoribosyl)-5-amino-4-(N-succinocarboxamide)-imidazole. ATP + 1-(5-Phospho-D-ribosyl)-5-amino-4-imidazolecarboxylate + L-Aspartate <=> ADP + Orthophosphate + 1-(5'-Phosphoribosyl)-5-amino-4-(N-succinocarboxamide)-imidazole (R04591, EC 6.3.2.6). Catalysed by phosphoribosylaminoimidazole-succinocarboxamide synthase: BC0326.
9. 1-(5'-Phosphoribosyl)-5-amino-4-(N-succinocarboxamide)-imidazole <=> 1-(5'-Phosphoribosyl)-5-amino-4-imidazolecarboxamide. 1-(5'-Phosphoribosyl)-5-amino-4-(N-succinocarboxamide)-imidazole <=> Fumarate + 1-(5'-Phosphoribosyl)-5-amino-4-imidazolecarboxamide (R04559, EC 4.3.2.2). Catalysed by adenylosuccinate lyase: BC0325.
10. 1-(5'-Phosphoribosyl)-5-amino-4-imidazolecarboxamide <=> 1-(5'-Phosphoribosyl)-5-formamido-4-imidazolecarboxamide. 10-Formyltetrahydrofolate + 1-(5'-Phosphoribosyl)-5-amino-4-imidazolecarboxamide <=> Tetrahydrofolate + 1-(5'-Phosphoribosyl)-5-formamido-4-imidazolecarboxamide (R04560, EC 2.1.2.3). Catalysed by phosphoribosylaminoimidazolecarboxamide formyltransferase / IMP cyclohydrolase: BC0333.
11. 1-(5'-Phosphoribosyl)-5-formamido-4-imidazolecarboxamide <=> IMP. IMP + H2O <=> 1-(5'-Phosphoribosyl)-5-formamido-4-imidazolecarboxamide (R01127, EC 3.5.4.10). Catalysed by phosphoribosylaminoimidazolecarboxamide formyltransferase / IMP cyclohydrolase: BC0333.

## Methionine salvage pathway (module M00034, complete in this genome)
1. L-Methionine <=> S-Adenosyl-L-methionine. Orthophosphate + Diphosphate + S-Adenosyl-L-methionine <=> ATP + L-Methionine + H2O (R00177, EC 2.5.1.6). Catalysed by S-adenosylmethionine synthetase: BC4761.
2. S-Adenosyl-L-methionine <=> S-Adenosylmethioninamine. S-Adenosyl-L-methionine + H+ <=> S-Adenosylmethioninamine + CO2 (R00178, EC 4.1.1.50). Catalysed by S-adenosylmethionine decarboxylase: BC4582, BC5214.
3. S-Adenosylmethioninamine <=> 5'-Methylthioadenosine. S-Adenosylmethioninamine + Putrescine <=> 5'-Methylthioadenosine + Spermidine (R01920, EC 2.5.1.16). Catalysed by spermidine synthase: BC5213, BC5371.
4. 5'-Methylthioadenosine <=> 5-Methylthio-D-ribose. 5'-Methylthioadenosine + H2O <=> Adenine + 5-Methylthio-D-ribose (R01401, EC 3.2.2.9). Catalysed by adenosylhomocysteine nucleosidase: BC2503, BC4368.
5. 5-Methylthio-D-ribose <=> S-Methyl-5-thio-D-ribose 1-phosphate. ATP + 5-Methylthio-D-ribose <=> ADP + S-Methyl-5-thio-D-ribose 1-phosphate (R04143, EC 2.7.1.100). Catalysed by 5-methylthioribose kinase: BC0378, BC4033.
  Alternative to steps 4-5: 5'-Methylthioadenosine <=> S-Methyl-5-thio-D-ribose 1-phosphate. 5'-Methylthioadenosine + Orthophosphate <=> Adenine + S-Methyl-5-thio-D-ribose 1-phosphate (R01402, EC 2.4.2.28). Catalysed by purine-nucleoside/S-methyl-5'-thioadenosine phosphorylase / adenosine deaminase: BC3901.
6. S-Methyl-5-thio-D-ribose 1-phosphate <=> S-Methyl-5-thio-D-ribulose 1-phosphate (R04420, EC 5.3.1.23). Catalysed by methylthioribose-1-phosphate isomerase: BC0379, BC4032.
7. S-Methyl-5-thio-D-ribulose 1-phosphate <=> 2,3-Diketo-5-methylthiopentyl-1-phosphate. S-Methyl-5-thio-D-ribulose 1-phosphate <=> 2,3-Diketo-5-methylthiopentyl-1-phosphate + H2O (R07392, EC 4.2.1.109). Catalysed by methylthioribulose-1-phosphate dehydratase: BC4038.
8. 2,3-Diketo-5-methylthiopentyl-1-phosphate <=> 2-Hydroxy-3-keto-5-methylthiopentenyl-1-phosphate (R07393, EC 5.3.2.5). Catalysed by 2,3-diketo-5-methylthiopentyl-1-phosphate enolase: BC4036.
9. 2-Hydroxy-3-keto-5-methylthiopentenyl-1-phosphate <=> 1,2-Dihydroxy-5-(methylthio)pent-1-en-3-one. 2-Hydroxy-3-keto-5-methylthiopentenyl-1-phosphate + H2O <=> 1,2-Dihydroxy-5-(methylthio)pent-1-en-3-one + Orthophosphate (R07394, EC 3.1.3.87). Catalysed by 2-hydroxy-3-keto-5-methylthiopentenyl-1-phosphate phosphatase: BC4037.
10. 1,2-Dihydroxy-5-(methylthio)pent-1-en-3-one <=> 4-Methylthio-2-oxobutanoic acid. 1,2-Dihydroxy-5-(methylthio)pent-1-en-3-one + Oxygen <=> 4-Methylthio-2-oxobutanoic acid + Formate (R07364, EC 1.13.11.54). Catalysed by 1,2-dihydroxy-3-keto-5-methylthiopentene dioxygenase: BC4039.
11. 4-Methylthio-2-oxobutanoic acid => L-Methionine. L-Glutamine + 4-Methylthio-2-oxobutanoic acid <=> 2-Oxoglutaramate + L-Methionine (R12507, EC 2.6.1.117). Catalysed by L-glutamine---4-(methylsulfanyl)-2-oxobutanoate aminotransferase: BC4035.

## Histidine biosynthesis, PRPP => histidine (module M00026, complete in this genome)
1. 5-Phospho-alpha-D-ribose 1-diphosphate <=> 1-(5-Phospho-D-ribosyl)-ATP. 1-(5-Phospho-D-ribosyl)-ATP + Diphosphate <=> ATP + 5-Phospho-alpha-D-ribose 1-diphosphate (R01071, EC 2.4.2.17). Catalysed by ATP phosphoribosyltransferase: BC1405; ATP phosphoribosyltransferase regulatory subunit: BC1404.
2. 1-(5-Phospho-D-ribosyl)-ATP <=> Phosphoribosyl-AMP. 1-(5-Phospho-D-ribosyl)-ATP + H2O <=> Phosphoribosyl-AMP + Diphosphate (R04035, EC 3.6.1.31). Catalysed by phosphoribosyl-ATP pyrophosphohydrolase: BC1412.
3. Phosphoribosyl-AMP <=> 5-(5-Phospho-D-ribosylaminoformimino)-1-(5-phosphoribosyl)-imidazole-4-carboxamide. Phosphoribosyl-AMP + H2O <=> 5-(5-Phospho-D-ribosylaminoformimino)-1-(5-phosphoribosyl)-imidazole-4-carboxamide (R04037, EC 3.5.4.19). Catalysed by phosphoribosyl-AMP cyclohydrolase: BC1411.
4. 5-(5-Phospho-D-ribosylaminoformimino)-1-(5-phosphoribosyl)-imidazole-4-carboxamide <=> N-(5'-Phospho-D-1'-ribulosylformimino)-5-amino-1-(5''-phospho-D-ribosyl)-4-imidazolecarboxamide (R04640, EC 5.3.1.16). Catalysed by phosphoribosylformimino-5-aminoimidazole carboxamide ribotide isomerase: BC1409.
5. N-(5'-Phospho-D-1'-ribulosylformimino)-5-amino-1-(5''-phospho-D-ribosyl)-4-imidazolecarboxamide <=> D-erythro-1-(Imidazol-4-yl)glycerol 3-phosphate. N-(5'-Phospho-D-1'-ribulosylformimino)-5-amino-1-(5''-phospho-D-ribosyl)-4-imidazolecarboxamide + L-Glutamine <=> D-erythro-1-(Imidazol-4-yl)glycerol 3-phosphate + 1-(5'-Phosphoribosyl)-5-amino-4-imidazolecarboxamide + L-Glutamate (R04558, EC 4.3.2.10). Catalysed by imidazole glycerol-phosphate synthase subunit HisF: BC1410; imidazole glycerol-phosphate synthase subunit HisH: BC1408.
6. D-erythro-1-(Imidazol-4-yl)glycerol 3-phosphate <=> 3-(Imidazol-4-yl)-2-oxopropyl phosphate. D-erythro-1-(Imidazol-4-yl)glycerol 3-phosphate <=> 3-(Imidazol-4-yl)-2-oxopropyl phosphate + H2O (R03457, EC 4.2.1.19). Catalysed by imidazoleglycerol-phosphate dehydratase: BC1407.
7. 3-(Imidazol-4-yl)-2-oxopropyl phosphate <=> L-Histidinol phosphate. L-Histidinol phosphate + 2-Oxoglutarate <=> 3-(Imidazol-4-yl)-2-oxopropyl phosphate + L-Glutamate (R03243, EC 2.6.1.9). Catalysed by histidinol-phosphate aminotransferase: BC1518, BC2940.
8. L-Histidinol phosphate <=> L-Histidinol. L-Histidinol phosphate + H2O <=> L-Histidinol + Orthophosphate (R03013, EC 3.1.3.15). Catalysed by histidinol-phosphatase (PHP family): BC1413.
9. L-Histidinol <=> L-Histidinal. L-Histidinol + NAD+ <=> L-Histidinal + NADH + H+ (R03012, EC 1.1.1.23). Catalysed by histidinol dehydrogenase: BC1406.
10. L-Histidinal <=> L-Histidine. L-Histidinal + H2O + NAD+ <=> L-Histidine + NADH + H+ (R01163, EC 1.1.1.23). Catalysed by histidinol dehydrogenase: BC1406.

## Lysine biosynthesis, acetyl-DAP pathway, aspartate => lysine (module M00525, complete in this genome)
1. L-Aspartate <=> 4-Phospho-L-aspartate. ATP + L-Aspartate <=> ADP + 4-Phospho-L-aspartate (R00480, EC 2.7.2.4). Catalysed by aspartate kinase: BC1748, BC3798.
2. 4-Phospho-L-aspartate <=> L-Aspartate 4-semialdehyde. L-Aspartate 4-semialdehyde + Orthophosphate + NADP+ <=> 4-Phospho-L-aspartate + NADPH + H+ (R02291, EC 1.2.1.11). Catalysed by aspartate-semialdehyde dehydrogenase: BC2363, BC3799.
3. L-Aspartate 4-semialdehyde <=> (2S,4S)-4-Hydroxy-2,3,4,5-tetrahydrodipicolinate. L-Aspartate 4-semialdehyde + Pyruvate <=> (2S,4S)-4-Hydroxy-2,3,4,5-tetrahydrodipicolinate + H2O (R10147, EC 4.3.3.7). Catalysed by 4-hydroxy-tetrahydrodipicolinate synthase: BC2833, BC3797.
4. (2S,4S)-4-Hydroxy-2,3,4,5-tetrahydrodipicolinate <=> 2,3,4,5-Tetrahydrodipicolinate. 2,3,4,5-Tetrahydrodipicolinate + NAD+ + H2O <=> (2S,4S)-4-Hydroxy-2,3,4,5-tetrahydrodipicolinate + NADH + H+ (R04198, EC 1.17.1.8). Catalysed by 4-hydroxy-tetrahydrodipicolinate reductase: BC1532. Alternatively: 2,3,4,5-Tetrahydrodipicolinate + NADP+ + H2O <=> (2S,4S)-4-Hydroxy-2,3,4,5-tetrahydrodipicolinate + NADPH + H+ (R04199, EC 1.17.1.8). Catalysed by 4-hydroxy-tetrahydrodipicolinate reductase: BC1532.
5. 2,3,4,5-Tetrahydrodipicolinate <=> N-Acetyl-L-2-amino-6-oxopimelate. 2,3,4,5-Tetrahydrodipicolinate + Acetyl-CoA + H2O <=> N-Acetyl-L-2-amino-6-oxopimelate + CoA (R04364, EC 2.3.1.89). Catalysed by tetrahydrodipicolinate N-acetyltransferase: BC3981.
6. N-Acetyl-L-2-amino-6-oxopimelate <=> N6-Acetyl-LL-2,6-diaminoheptanedioate. N6-Acetyl-LL-2,6-diaminoheptanedioate + 2-Oxoglutarate <=> N-Acetyl-L-2-amino-6-oxopimelate + L-Glutamate (R04467, EC 2.6.1.-). Catalysed by aminotransferase: BC4009.
7. N6-Acetyl-LL-2,6-diaminoheptanedioate <=> LL-2,6-Diaminoheptanedioate. N6-Acetyl-LL-2,6-diaminoheptanedioate + H2O <=> Acetate + LL-2,6-Diaminoheptanedioate (R02733, EC 3.5.1.47). Catalysed by N-acetyldiaminopimelate deacetylase: BC3980.
8. LL-2,6-Diaminoheptanedioate <=> meso-2,6-Diaminoheptanedioate (R02735, EC 5.1.1.7). Catalysed by diaminopimelate epimerase: BC4936.
9. meso-2,6-Diaminoheptanedioate <=> L-Lysine. meso-2,6-Diaminoheptanedioate <=> L-Lysine + CO2 (R00451, EC 4.1.1.20). Catalysed by diaminopimelate decarboxylase: BC1419.

## Methionine biosynthesis, aspartate => homoserine => methionine (module M00017, complete in this genome)
1. L-Aspartate <=> 4-Phospho-L-aspartate. Reaction R00480 (BC1748, BC3798), as in step 1 of module M00525.
2. 4-Phospho-L-aspartate <=> L-Aspartate 4-semialdehyde. Reaction R02291 (BC2363, BC3799), as in step 2 of module M00525.
3. L-Aspartate 4-semialdehyde <=> L-Homoserine. L-Homoserine + NAD+ <=> L-Aspartate 4-semialdehyde + NADH + H+ (R01773, EC 1.1.1.3). Catalysed by homoserine dehydrogenase: BC1964, BC2548, BC5404. Alternatively: L-Homoserine + NADP+ <=> L-Aspartate 4-semialdehyde + NADPH + H+ (R01775, EC 1.1.1.3). Catalysed by homoserine dehydrogenase: BC1964, BC2548, BC5404.
4. L-Homoserine <=> O-Succinyl-L-homoserine. Succinyl-CoA + L-Homoserine <=> CoA + O-Succinyl-L-homoserine (R01777, EC 2.3.1.46). Catalysed by homoserine O-acetyltransferase/O-succinyltransferase: BC4730; homoserine O-succinyltransferase/O-acetyltransferase: BC5405.
5. O-Succinyl-L-homoserine <=> L-Cystathionine. O-Succinyl-L-homoserine + L-Cysteine <=> L-Cystathionine + Succinate (R03260, EC 2.5.1.48). Catalysed by cystathionine gamma-synthase: BC4253.
6. From the product of step 3: L-Homoserine <=> O-Phospho-L-homoserine. ATP + L-Homoserine <=> ADP + O-Phospho-L-homoserine (R01771, EC 2.7.1.39). Catalysed by homoserine kinase: BC1966.
7. O-Phospho-L-homoserine <=> L-Cystathionine. Reaction R13363. No gene is listed for this step.
8. L-Cystathionine <=> L-Homocysteine. L-Cystathionine + H2O <=> L-Homocysteine + Ammonia + Pyruvate (R01286, EC 4.4.1.13). Catalysed by cysteine-S-conjugate beta-lyase: BC4254; cysteine-S-conjugate beta-lyase: BC4906.
9. L-Homocysteine <=> L-Methionine. 5-Methyltetrahydrofolate + L-Homocysteine <=> Tetrahydrofolate + L-Methionine (R00946, EC 2.1.1.13). Catalysed by 5-methyltetrahydrofolate--homocysteine methyltransferase: BC4250; methionine synthase / methylenetetrahydrofolate reductase (NADH): BC4251. Alternatively: 5-Methyltetrahydropteroyltri-L-glutamate + L-Homocysteine <=> Tetrahydropteroyltri-L-glutamate + L-Methionine (R04405, EC 2.1.1.14). Catalysed by 5-methyltetrahydropteroyltriglutamate--homocysteine methyltransferase: BC4003.

## Pimeloyl-ACP biosynthesis, BioC-BioH pathway, malonyl-ACP => pimeloyl-ACP (module M00572, complete in this genome)
1. Malonyl-[acyl-carrier protein] <=> Malonyl-[acp] methyl ester. S-Adenosyl-L-methionine + Malonyl-[acyl-carrier protein] <=> S-Adenosyl-L-homocysteine + Malonyl-[acp] methyl ester (R09543, EC 2.1.1.197). Catalysed by malonyl-CoA O-methyltransferase: BC4115.
